SRR22360836_bin.2 (ParkinsonLab/Chicken_microbiome): guanosine nucleotides degradation III
Organism: an organism or community that the file does not name
3 reactions and 1 gene.

- Phosphate + Deoxyguanosine <-> Guanine + deoxyribose-1-phosphate in the cytosol. Deoxyguanosine:orthophosphate ribosyltransferase (EC 2.4.2.2, 2.4.2.4), encoded by k141_71151_3214_4512.
- Phosphate + Deoxyuridine <-> Uracil + deoxyribose-1-phosphate in the cytosol. deoxyuridine:orthophosphate 2-deoxy-D-ribosyltransferase (EC 2.4.2.2, 2.4.2.4), encoded by k141_71151_3214_4512.
- Phosphate + Deoxyinosine <-> deoxyribose-1-phosphate + HYXN in the cytosol. Deoxyinosine:orthophosphate ribosyltransferase (EC 2.4.2.2, 2.4.2.4), encoded by k141_71151_3214_4512.